A KEGG organism pathway
Organism: Bacillus sp. PVC-6B
Derived from the reference map by orthology, which does not show that the pathway is active here.
Only part of this genome's gene assignments is listed here.

Reactions
- Acetyl-[acyl-carrier protein] + Malonyl-[acyl-carrier protein] => Acetoacetyl-[acp]. Acetyl-[acyl-carrier protein] + Malonyl-[acyl-carrier protein] <=> Acetoacetyl-[acp] + CO2 + Acyl-carrier protein (R04355, EC 2.3.1.179). Catalysed by 3-oxoacyl-[acyl-carrier-protein] synthase II: fabF (ACLOAS_05095).
- Butyryl-[acp] + Malonyl-[acyl-carrier protein] => 3-Oxohexanoyl-[acp]. Butyryl-[acp] + Malonyl-[acyl-carrier protein] <=> 3-Oxohexanoyl-[acp] + CO2 + Acyl-carrier protein (R04952, EC 2.3.1.179). Catalysed by 3-oxoacyl-[acyl-carrier-protein] synthase II: fabF.
- Hexanoyl-[acp] + Malonyl-[acyl-carrier protein] => 3-Oxooctanoyl-[acp]. Hexanoyl-[acp] + Malonyl-[acyl-carrier protein] <=> 3-Oxooctanoyl-[acp] + CO2 + Acyl-carrier protein (R04957, EC 2.3.1.179). Catalysed by 3-oxoacyl-[acyl-carrier-protein] synthase II: fabF.
- Octanoyl-[acp] + Malonyl-[acyl-carrier protein] => 3-Oxodecanoyl-[acp]. Octanoyl-[acp] + Malonyl-[acyl-carrier protein] <=> 3-Oxodecanoyl-[acp] + CO2 + Acyl-carrier protein (R04960, EC 2.3.1.179). Catalysed by 3-oxoacyl-[acyl-carrier-protein] synthase II: fabF.
- Decanoyl-[acp] + Malonyl-[acyl-carrier protein] => 3-Oxododecanoyl-[acp]. Decanoyl-[acp] + Malonyl-[acyl-carrier protein] <=> 3-Oxododecanoyl-[acp] + CO2 + Acyl-carrier protein (R04963, EC 2.3.1.179). Catalysed by 3-oxoacyl-[acyl-carrier-protein] synthase II: fabF.
- Dodecanoyl-[acyl-carrier protein] + Malonyl-[acyl-carrier protein] => 3-Oxotetradecanoyl-[acp]. Dodecanoyl-[acyl-carrier protein] + Malonyl-[acyl-carrier protein] <=> 3-Oxotetradecanoyl-[acp] + CO2 + Acyl-carrier protein (R04726, EC 2.3.1.179). Catalysed by 3-oxoacyl-[acyl-carrier-protein] synthase II: fabF.
- Tetradecanoyl-[acp] + Malonyl-[acyl-carrier protein] => 3-Oxohexadecanoyl-[acp]. Tetradecanoyl-[acp] + Malonyl-[acyl-carrier protein] <=> 3-Oxohexadecanoyl-[acp] + CO2 + Acyl-carrier protein (R04968, EC 2.3.1.179). Catalysed by 3-oxoacyl-[acyl-carrier-protein] synthase II: fabF.
- Acetyl-CoA <=> Malonyl-CoA. ATP + Acetyl-CoA + HCO3- <=> ADP + Orthophosphate + Malonyl-CoA (R00742, EC 6.4.1.2). Catalysed by acetyl-CoA carboxylase, biotin carboxylase subunit: accC (ACLOAS_11095); acetyl-CoA carboxylase carboxyl transferase subunit beta: accD (ACLOAS_13075).
- Acyl-[acyl-carrier protein] + Malonyl-[acyl-carrier protein] => 3-Oxoacyl-[acyl-carrier protein]. Acyl-[acyl-carrier protein] + Malonyl-[acyl-carrier protein] <=> 3-Oxoacyl-[acyl-carrier protein] + CO2 + Acyl-carrier protein (R02768, EC 2.3.1.179). Catalysed by 3-oxoacyl-[acyl-carrier-protein] synthase II: fabF.
- Hexadecanoyl-[acp] + Malonyl-[acyl-carrier protein] => 3-Oxostearoyl-[acp]. Hexadecanoyl-[acp] + Malonyl-[acyl-carrier protein] <=> 3-Oxostearoyl-[acp] + Acyl-carrier protein + CO2 (R07762, EC 2.3.1.179). Catalysed by 3-oxoacyl-[acyl-carrier-protein] synthase II: fabF.

This pathway is Fatty acid biosynthesis - Bacillus sp. PVC-6B.
KEGG pathway bapv00061
Class: Metabolism > Lipid metabolism
